# Biosynthesis of secondary metabolites - Rhodovastum atsumiense (part 2 of 3)
KEGG pathway rap01110
Organism: Rhodovastum atsumiense (Prokaryotes > Bacteria > Alphaproteobacteria > Rhodovastum)
The steps and any description are KEGG's general ones. This genome's genes are matched to them by orthology.

Siroheme biosynthesis, glutamyl-tRNA => siroheme (module M00846, partly present):
7. Precorrin 2 <=> Sirohydrochlorin. Precorrin 2 + NAD+ <=> Sirohydrochlorin + NADH + H+ (R03947, EC 1.3.1.76). Catalysed by precorrin-2 dehydrogenase: RHOA_5511.
8. Sirohydrochlorin <=> Siroheme. Reaction R02864. No gene is listed for this step.

Ornithine-ammonia cycle (module M00978, partly present):
1. Ammonia <=> L-Glutamine. ATP + L-Glutamate + Ammonia <=> ADP + Orthophosphate + L-Glutamine (R00253, EC 6.3.1.2). Catalysed by glutamine synthetase: glnT (RHOA_2529), glnA (RHOA_3156).
2. L-Glutamine <=> Carbamoyl phosphate. 2 ATP + L-Glutamine + HCO3- + H2O <=> 2 ADP + Orthophosphate + L-Glutamate + Carbamoyl phosphate (R00575, EC 6.3.5.5). Catalysed by carbamoyl-phosphate synthase large subunit: carB (RHOA_6112); carbamoyl-phosphate synthase small subunit: carA (RHOA_6110).
3. Carbamoyl phosphate <=> L-Citrulline. Carbamoyl phosphate + L-Ornithine <=> Orthophosphate + L-Citrulline (R01398, EC 2.1.3.3). Catalysed by ornithine carbamoyltransferase: argF (RHOA_2045).
4. L-Citrulline <=> N-(L-Arginino)succinate. ATP + L-Citrulline + L-Aspartate <=> AMP + Diphosphate + N-(L-Arginino)succinate (R01954, EC 6.3.4.5). Catalysed by argininosuccinate synthase: argG (RHOA_1848).
5. N-(L-Arginino)succinate <=> L-Arginine. N-(L-Arginino)succinate <=> Fumarate + L-Arginine (R01086, EC 4.3.2.1). Catalysed by argininosuccinate lyase: argH (RHOA_0368), argH (RHOA_1959).
6. L-Arginine <=> CO2 + Ammonia. Reaction R13308. No gene is listed for this step.

C10-C20 isoprenoid biosynthesis, bacteria (module M00364, partly present):
1. Dimethylallyl diphosphate + Isopentenyl diphosphate <=> Geranyl diphosphate. Dimethylallyl diphosphate + Isopentenyl diphosphate <=> Diphosphate + Geranyl diphosphate (R01658, EC 2.5.1.1). Catalysed by farnesyl diphosphate synthase: ispA (RHOA_1662), ispA (RHOA_2335); geranylgeranyl diphosphate synthase, type II: crtE (RHOA_2425).
2. Geranyl diphosphate + Isopentenyl diphosphate <=> trans,trans-Farnesyl diphosphate. Geranyl diphosphate + Isopentenyl diphosphate <=> Diphosphate + trans,trans-Farnesyl diphosphate (R02003, EC 2.5.1.10). Catalysed by farnesyl diphosphate synthase: ispA; geranylgeranyl diphosphate synthase, type II: crtE.
3. trans,trans-Farnesyl diphosphate + Isopentenyl diphosphate <=> Geranylgeranyl diphosphate. trans,trans-Farnesyl diphosphate + Isopentenyl diphosphate <=> Diphosphate + Geranylgeranyl diphosphate (R02061, EC 2.5.1.29). Catalysed by geranylgeranyl diphosphate synthase, type II: crtE.

Okenone biosynthesis, bacteria, lycopene => okenone (module M01043, partly present):
1. Lycopene <=> gamma-Carotene. Reaction R05341 (crtY), as in step 1 of module M01045.
2. gamma-Carotene <=> 1'-Hydroxy-gamma-carotene. gamma-Carotene + H2O <=> 1'-Hydroxy-gamma-carotene (R07516, EC 4.2.1.131). Catalysed by carotenoid 1,2-hydratase: RHOA_2423.
3. 1'-Hydroxy-gamma-carotene <=> 1'-Hydroxy-1',2'-dihydro-beta,psi-caroten-4'-one. Reaction R12752. No gene is listed for this step.
4. 1'-Hydroxy-1',2'-dihydro-beta,psi-caroten-4'-one <=> Thiothece-474. 1'-Hydroxy-1',2'-dihydro-beta,psi-caroten-4'-one + S-Adenosyl-L-methionine <=> Thiothece-474 + S-Adenosyl-L-homocysteine (R12753, EC 2.1.1.210). Catalysed by demethylspheroidene O-methyltransferase: crtF.
5. Thiothece-474 <=> Okenone. Reaction R07849. No gene is listed for this step.

Lutein biosynthesis, plants, lycopene => lutein (module M01040, partly present):
1. Lycopene <=> delta-Carotene. Reaction R06963. No gene is listed for this step.
2. delta-Carotene <=> alpha-Carotene (R06962, EC 5.5.1.19). Catalysed by lycopene beta-cyclase: crtY.
3. alpha-Carotene <=> Zeinoxanthin. alpha-Carotene + 2 Reduced ferredoxin + H+ + Oxygen <=> Zeinoxanthin + 2 Oxidized ferredoxin + H2O (R07530, EC 1.14.15.24). Catalysed by beta-carotene 3-hydroxylase: crtZ.
4. Zeinoxanthin <=> Lutein. Reaction R07531. No gene is listed for this step.

Further reactions:
3-Oxo-OPC8-CoA <=> OPC6-CoA. OPC6-CoA + Acetyl-CoA <=> CoA + 3-Oxo-OPC8-CoA (R07891, EC 2.3.1.16). Catalysed by acetyl-CoA acyltransferase: fadA (RHOA_0397), fadA (RHOA_5871).
3-Oxo-OPC6-CoA <=> OPC4-CoA. OPC4-CoA + Acetyl-CoA <=> CoA + 3-Oxo-OPC6-CoA (R07895, EC 2.3.1.16). Catalysed by acetyl-CoA acyltransferase: fadA.
3-Oxo-OPC4-CoA <=> (+)-7-Isojasmonic acid CoA. (+)-7-Isojasmonic acid CoA + Acetyl-CoA <=> CoA + 3-Oxo-OPC4-CoA (R07899, EC 2.3.1.16). Catalysed by acetyl-CoA acyltransferase: fadA.
Acetyl-CoA <=> Acetoacetyl-CoA. 2 Acetyl-CoA <=> CoA + Acetoacetyl-CoA (R00238, EC 2.3.1.16, 2.3.1.9). Catalysed by acetyl-CoA C-acetyltransferase: fadA, yqeF (RHOA_0500), yqeF (RHOA_1703), thlA (RHOA_2124), yhfS (RHOA_4952), bktB (RHOA_5898), yqeF (RHOA_6056); acetyl-CoA acyltransferase: fadA.
(5S,6S)-6-Amino-5-hydroxycyclohexa-1,3-diene-1-carboxylate <=> (1R,6S)-6-Amino-5-oxocyclohex-2-ene-1-carboxylate (R09707, EC 5.3.3.17). Catalysed by trans-2,3-dihydro-3-hydroxyanthranilate isomerase: RHOA_0802.
Isochorismate <=> 2-Succinyl-5-enolpyruvyl-6-hydroxy-3-cyclohexene-1-carboxylate. Isochorismate + 2-Oxoglutarate <=> 2-Succinyl-5-enolpyruvyl-6-hydroxy-3-cyclohexene-1-carboxylate + CO2 (R08165, EC 2.2.1.9). Catalysed by 2-succinyl-5-enolpyruvyl-6-hydroxy-3-cyclohexene-1-carboxylate synthase: menD (RHOA_3140).
D-Ribulose 1,5-bisphosphate <=> 2-Phosphoglycolate + 3-Phospho-D-glycerate. D-Ribulose 1,5-bisphosphate + Oxygen <=> 3-Phospho-D-glycerate + 2-Phosphoglycolate (R03140, EC 4.1.1.39). Catalysed by ribulose-bisphosphate carboxylase large chain: cbbL (RHOA_3284); ribulose-bisphosphate carboxylase small chain: cbbS (RHOA_3283), cbbS (RHOA_3547).
2-Phosphoglycolate <=> Glycolate. 2-Phosphoglycolate + H2O <=> Glycolate + Orthophosphate (R01334, EC 3.1.3.18). Catalysed by phosphoglycolate phosphatase: RHOA_0141, cbbZ (RHOA_0832), RHOA_1918.
Glycolate + Oxygen <=> Glyoxylate + Hydrogen peroxide (R00475, EC 1.1.3.15). Catalysed by glycolate dehydrogenase FAD-linked subunit: glcD (RHOA_5994); glycolate dehydrogenase FAD-binding subunit: RHOA_5993; glycolate dehydrogenase iron-sulfur subunit: glcF (RHOA_5991).
Hydrogen peroxide <=> Oxygen. 2 Hydrogen peroxide <=> Oxygen + 2 H2O (R00009, EC 1.11.1.6). Catalysed by catalase: RHOA_0447, katA (RHOA_1317), katE (RHOA_5324).
Glyoxylate + L-Glutamate <=> 2-Oxoglutarate + Glycine. Glycine + 2-Oxoglutarate <=> Glyoxylate + L-Glutamate (R00372, EC 2.6.1.-). Catalysed by 2-aminoadipate transaminase: RHOA_0240.
Glycine <=> L-Serine. 5,10-Methylenetetrahydrofolate + Glycine + H2O <=> Tetrahydrofolate + L-Serine (R00945, EC 2.1.2.1). Catalysed by glycine hydroxymethyltransferase: glyA (RHOA_0376), glyA (RHOA_0731).
Hydroxypyruvate <=> D-Glycerate. D-Glycerate + NAD+ <=> Hydroxypyruvate + NADH + H+ (R01388, EC 1.1.1.29). Catalysed by glycerate dehydrogenase: hprA (RHOA_6010).
Glycine <=> Ammonia. Glycine + Tetrahydrofolate + NAD+ <=> 5,10-Methylenetetrahydrofolate + Ammonia + CO2 + NADH + H+ (R01221, EC 1.4.1.27). Catalysed by glycine cleavage system P protein (glycine dehydrogenase): gcvP (RHOA_1011); dihydrolipoyl dehydrogenase: lpdA (RHOA_1184), lpd (RHOA_1882), lpd (RHOA_6052); glycine cleavage system T protein (aminomethyltransferase): RHOA_1009; glycine cleavage system H protein: gcvH (RHOA_1010).
Demethylmenaquinol <=> Menaquinol. Demethylmenaquinol + S-Adenosyl-L-methionine <=> Menaquinol + S-Adenosyl-L-homocysteine (R09736, EC 2.1.1.163). Catalysed by demethylmenaquinone methyltransferase / 2-methoxy-6-polyprenyl-1,4-benzoquinol methylase: ubiE.
3,4-Dihydroxy-L-phenylalanine <=> 4,5-seco-Dopa. 3,4-Dihydroxy-L-phenylalanine + Oxygen <=> 4,5-seco-Dopa (R08836, EC 1.13.11.-). Catalysed by 4,5-DOPA dioxygenase extradiol: ygiD (RHOA_4825).
D-Fructose 6-phosphate <=> D-Mannose 6-phosphate. D-Mannose 6-phosphate <=> D-Fructose 6-phosphate (R00772, EC 5.3.1.8). Catalysed by mannose-1-phosphate guanylyltransferase / mannose-6-phosphate isomerase: cpsB (RHOA_5617).
D-Mannose 6-phosphate <=> D-Mannose 1-phosphate (R01818, EC 5.4.2.8). Catalysed by phosphomannomutase: exoC (RHOA_5243).
D-Mannose 1-phosphate <=> GDP-mannose. GTP + D-Mannose 1-phosphate <=> Diphosphate + GDP-mannose (R00885, EC 2.7.7.13). Catalysed by mannose-1-phosphate guanylyltransferase / mannose-6-phosphate isomerase: cpsB.
Isopenicillin N <=> Penicillin N (R04147, EC 5.1.1.17). Catalysed by isopenicillin-N epimerase: RHOA_1134.
Glycine <=> 5-Aminolevulinate. Succinyl-CoA + Glycine <=> 5-Aminolevulinate + CoA + CO2 (R00830, EC 2.3.1.37). Catalysed by 5-aminolevulinate synthase: hemA (RHOA_2410).
Anthraniloyl-CoA <=> 2-Methylquinolin-4-ol. Anthraniloyl-CoA + 2 Malonyl-CoA <=> 2-Methylquinolin-4-ol + 3 CO2 + 3 CoA (R12049, EC 2.3.1.-). Catalysed by acyl carrier protein: RHOA_1811, acpP (RHOA_2952), acpP (RHOA_5989).
Indoleglycerol phosphate <=> Indole. Indoleglycerol phosphate <=> Indole + D-Glyceraldehyde 3-phosphate (R02340, EC 4.2.1.20). Catalysed by tryptophan synthase alpha chain: trpA; tryptophan synthase beta chain: trpB; tryptophan synthase beta chain: trpB.
L-Methionine <=> S-Adenosyl-L-methionine. Orthophosphate + Diphosphate + S-Adenosyl-L-methionine <=> ATP + L-Methionine + H2O (R00177, EC 2.5.1.6). Catalysed by S-adenosylmethionine synthetase: metK (RHOA_2781).
Guanidinoproclavaminic acid <=> Proclavaminic acid. Guanidinoproclavaminic acid + H2O <=> Proclavaminic acid + Urea (R05357, EC 3.5.3.22). Catalysed by proclavaminate amidinohydrolase: RHOA_4422.
Canthaxanthin <=> Phoenicoxanthin. Canthaxanthin + 2 Reduced ferredoxin + H+ + Oxygen <=> Phoenicoxanthin + 2 Oxidized ferredoxin + H2O (R07568, EC 1.14.15.24). Catalysed by beta-carotene 3-hydroxylase: crtZ.
Phoenicoxanthin <=> Astaxanthin. Phoenicoxanthin + 2 Reduced ferredoxin + H+ + Oxygen <=> Astaxanthin + 2 Oxidized ferredoxin + H2O (R07572, EC 1.14.15.24). Catalysed by beta-carotene 3-hydroxylase: crtZ.
Prephenate <=> Phenylpyruvate. Prephenate <=> Phenylpyruvate + H2O + CO2 (R01373, EC 4.2.1.51, 4.2.1.91). Catalysed by cyclohexadienyl dehydratase: pheC (RHOA_3678), RHOA_4421, pheC (RHOA_5534); prephenate dehydratase: RHOA_1708.
Phenylpyruvate <=> L-Phenylalanine. L-Phenylalanine + 2-Oxoglutarate <=> Phenylpyruvate + L-Glutamate (R00694, EC 2.6.1.1, 2.6.1.9). Catalysed by aspartate aminotransferase: aatB (RHOA_0391), RHOA_2836, RHOA_2837; histidinol-phosphate aminotransferase: hisC, RHOA_2500, RHOA_PA0042.
L-Arogenate <=> L-Tyrosine. L-Arogenate + NAD+ <=> L-Tyrosine + CO2 + NADH + H+ (R00732, EC 1.3.1.43). Catalysed by cyclohexadieny/prephenate dehydrogenase: RHOA_1969.
L-Arogenate <=> L-Phenylalanine. L-Arogenate <=> L-Phenylalanine + H2O + CO2 (R00691, EC 4.2.1.51, 4.2.1.91). Catalysed by cyclohexadienyl dehydratase: pheC, RHOA_4421; prephenate dehydratase: RHOA_1708.
L-Glutamate + L-Cysteine => gamma-L-Glutamyl-L-cysteine. ATP + L-Glutamate + L-Cysteine <=> ADP + Orthophosphate + gamma-L-Glutamyl-L-cysteine (R00894, EC 6.3.2.2). Catalysed by glutamate---cysteine ligase: RHOA_1644.
L-Histidine => Hercynine. L-Histidine + 3 S-Adenosyl-L-methionine + H+ <=> Hercynine + 3 S-Adenosyl-L-homocysteine (R01169, EC 2.1.1.44). Catalysed by L-histidine Nalpha-methyltransferase: egtD (RHOA_1544).
trans,trans-Farnesyl diphosphate <=> di-trans,poly-cis-Undecaprenyl diphosphate. trans,trans-Farnesyl diphosphate + 8 Isopentenyl diphosphate <=> di-trans,poly-cis-Undecaprenyl diphosphate + 8 Diphosphate (R06447, EC 2.5.1.31). Catalysed by undecaprenyl diphosphate synthase: ispU (RHOA_0430).
trans,trans-Farnesyl diphosphate <=> all-trans-Octaprenyl diphosphate. trans,trans-Farnesyl diphosphate + 5 Isopentenyl diphosphate <=> all-trans-Octaprenyl diphosphate + 5 Diphosphate (R09248, EC 2.5.1.90). Catalysed by octaprenyl-diphosphate synthase: ispB (RHOA_1274).
S-Farnesyl protein <=> Protein C-terminal S-farnesyl-L-cysteine. S-Farnesyl protein + H2O <=> Protein C-terminal S-farnesyl-L-cysteine + Peptide (R09845, EC 3.4.24.84). Catalysed by STE24 endopeptidase: RHOA_0586.
Acyl-carrier protein + Malonyl-CoA <=> Malonyl-[acyl-carrier protein]. Malonyl-CoA + Acyl-carrier protein <=> CoA + Malonyl-[acyl-carrier protein] (R01626, EC 2.3.1.39). Catalysed by [acyl-carrier-protein] S-malonyltransferase: fabD (RHOA_2950).
Acetyl-CoA <=> Malonyl-CoA. ATP + Acetyl-CoA + HCO3- <=> ADP + Orthophosphate + Malonyl-CoA (R00742, EC 6.4.1.2). Catalysed by acetyl-CoA carboxylase, biotin carboxylase subunit: accC (RHOA_1746); acetyl-CoA carboxylase carboxyl transferase subunit alpha: accA (RHOA_5402); acetyl-CoA carboxylase carboxyl transferase subunit beta: accD (RHOA_2914); acetyl-CoA carboxylase biotin carboxyl carrier protein: accB (RHOA_1747).
Acetaldehyde <=> Acetate. Acetaldehyde + NAD+ + H2O <=> Acetate + NADH + H+ (R00710, EC 1.2.1.3). Catalysed by aldehyde dehydrogenase (NAD+): pchA (RHOA_0011).
Acetate <=> Acetyl-CoA. ATP + Acetate + CoA <=> AMP + Diphosphate + Acetyl-CoA (R00235, EC 6.2.1.1). Catalysed by acetyl-CoA synthetase: acs (RHOA_1841), acsA (RHOA_2126).
Propanoyl-CoA + Acetyl-CoA <=> 2-Methylacetoacetyl-CoA. Propanoyl-CoA + Acetyl-CoA <=> CoA + 2-Methylacetoacetyl-CoA (R00927, EC 2.3.1.16). Catalysed by acetyl-CoA acyltransferase: fadA.
Acetaldehyde <=> Acetate. Acetaldehyde + NADP+ + H2O <=> Acetate + NADPH + H+ (R00711, EC 1.2.1.-). Catalysed by aldehyde dehydrogenase: aldB (RHOA_2718), aldB (RHOA_3978), aldB (RHOA_4594).
Malonyl-CoA <=> Dodecanoyl-[acyl-carrier protein]. Malonyl-CoA + Acetyl-CoA <=> Dodecanoyl-[acyl-carrier protein] (R11671). Catalysed by 3-oxoacyl-[acyl-carrier protein] reductase: RHOA_0020, RHOA_2356, fabG (RHOA_2951), RHOA_3700, RHOA_5137, RHOA_PB0206; enoyl-[acyl-carrier protein] reductase I: fabI (RHOA_0527), fabI (RHOA_1655), fabI (RHOA_5222); [acyl-carrier-protein] S-malonyltransferase: fabD.
L-Aspartate <=> Oxaloacetate. L-Aspartate + 2-Oxoglutarate <=> Oxaloacetate + L-Glutamate (R00355, EC 2.6.1.1). Catalysed by aspartate aminotransferase: aatB, RHOA_2836, RHOA_2837.
Oxaloacetate <=> Phosphoenolpyruvate. ATP + Oxaloacetate <=> ADP + Phosphoenolpyruvate + CO2 (R00341, EC 4.1.1.49). Catalysed by phosphoenolpyruvate carboxykinase (ATP): pck (RHOA_2304).
Phosphoenolpyruvate + Glycerone <=> Pyruvate + Glycerone phosphate (R01012, EC 2.7.1.121). Catalysed by phosphoenolpyruvate---glycerone phosphotransferase subunit DhaK: dhaK (RHOA_0161), dhaK (RHOA_2192).
Pyruvate <=> Phosphoenolpyruvate. ATP + Pyruvate <=> ADP + Phosphoenolpyruvate (R00200, EC 2.7.1.40). Catalysed by pyruvate kinase: RHOA_0573, pyk (RHOA_2738), pyk (RHOA_5429), pykA (RHOA_6063).
Pyruvate <=> Acetyl-CoA. Pyruvate + CoA + NAD+ <=> Acetyl-CoA + CO2 + NADH + H+ (R00209, EC 1.2.1.104). Catalysed by pyruvate dehydrogenase E1 component subunit alpha: pdhA (RHOA_1188); pyruvate dehydrogenase E1 component subunit beta: pdhB (RHOA_1187); pyruvate dehydrogenase E1 component: RHOA_6044, aceE (RHOA_6050); dihydrolipoyl dehydrogenase: lpdA, lpd; pyruvate dehydrogenase E2 component (dihydrolipoyllysine-residue acetyltransferase): pdhC (RHOA_1186), acoC (RHOA_1825), RHOA_6051.
Pyruvate <=> Acetyl-CoA. 2 Reduced ferredoxin + Acetyl-CoA + CO2 + 2 H+ <=> 2 Oxidized ferredoxin + Pyruvate + CoA (R01196, EC 1.2.7.1, 1.2.7.11). Catalysed by 2-oxoglutarate/2-oxoacid ferredoxin oxidoreductase subunit alpha: RHOA_0756, korA (RHOA_4154), korA (RHOA_4361); 2-oxoglutarate/2-oxoacid ferredoxin oxidoreductase subunit beta: RHOA_0755, korB (RHOA_4155), korB (RHOA_4362); pyruvate-ferredoxin/flavodoxin oxidoreductase: RHOA_6240.
Oxaloacetate <=> Phosphoenolpyruvate. GTP + Oxaloacetate <=> GDP + Phosphoenolpyruvate + CO2 (R00431, EC 4.1.1.32). Catalysed by phosphoenolpyruvate carboxykinase (GTP): pckG (RHOA_2182).
Oxaloacetate <=> Phosphoenolpyruvate. ITP + Oxaloacetate <=> IDP + Phosphoenolpyruvate + CO2 (R00726, EC 4.1.1.32). Catalysed by phosphoenolpyruvate carboxykinase (GTP): pckG.
Feruloyl-CoA <=> 4-Hydroxy-3-methoxyphenyl-beta-hydroxypropanoyl-CoA. Feruloyl-CoA + H2O <=> 4-Hydroxy-3-methoxyphenyl-beta-hydroxypropanoyl-CoA (R05772, EC 4.1.2.61). Catalysed by feruloyl-CoA hydratase/lyase: RHOA_5180.
4-Hydroxy-3-methoxyphenyl-beta-hydroxypropanoyl-CoA <=> 4-Hydroxy-3-methoxy-benzaldehyde. 4-Hydroxy-3-methoxyphenyl-beta-hydroxypropanoyl-CoA <=> 4-Hydroxy-3-methoxy-benzaldehyde + Acetyl-CoA (R05773, EC 4.1.2.61). Catalysed by feruloyl-CoA hydratase/lyase: RHOA_5180.
Sinapyl alcohol <=> Syringyl lignin (R03919, EC 1.11.1.21). Catalysed by catalase-peroxidase: katG (RHOA_2997).
L-Tyrosine <=> 3-(4-Hydroxyphenyl)pyruvate. L-Tyrosine + 2-Oxoglutarate <=> 3-(4-Hydroxyphenyl)pyruvate + L-Glutamate (R00734, EC 2.6.1.1, 2.6.1.9). Catalysed by aspartate aminotransferase: aatB, RHOA_2836, RHOA_2837; histidinol-phosphate aminotransferase: hisC, RHOA_2500, RHOA_PA0042.
Coniferyl alcohol <=> Guaiacyl lignin (R02596, EC 1.11.1.21). Catalysed by catalase-peroxidase: katG.
4-Coumaryl alcohol <=> p-Hydroxyphenyl lignin (R04007, EC 1.11.1.21). Catalysed by catalase-peroxidase: katG.
Geranylgeranyl diphosphate <=> Phytyl diphosphate. Geranylgeranyl diphosphate + 3 H+ + 3 NADPH <=> Phytyl diphosphate + 3 NADP+ (R02063, EC 1.3.1.83). Catalysed by geranylgeranyl diphosphate/geranylgeranyl-bacteriochlorophyllide a reductase: bchP (RHOA_2392).
all-trans-Neurosporene <=> beta-Zeacarotene (R04801, EC 5.5.1.19). Catalysed by lycopene beta-cyclase: crtY.
all-trans-Neurosporene <=> Chloroxanthin. all-trans-Neurosporene + H2O <=> Chloroxanthin (R07532, EC 4.2.1.131). Catalysed by carotenoid 1,2-hydratase: RHOA_2423.
Chloroxanthin <=> 3,4-Dihydrospheroidene. Chloroxanthin + S-Adenosyl-L-methionine <=> 3,4-Dihydrospheroidene + S-Adenosyl-L-homocysteine (R07533, EC 2.1.1.210). Catalysed by demethylspheroidene O-methyltransferase: crtF.
Chloroxanthin <=> Demethylspheroidene (R07534, EC 1.3.99.27). Catalysed by 1-hydroxycarotenoid 3,4-desaturase: crtD.
Demethylspheroidene <=> Spheroidene. Demethylspheroidene + S-Adenosyl-L-methionine <=> Spheroidene + S-Adenosyl-L-homocysteine (R07535, EC 2.1.1.210). Catalysed by demethylspheroidene O-methyltransferase: crtF.
Spheroidene <=> Hydroxyspheroidene. Spheroidene + H2O <=> Hydroxyspheroidene (R07536, EC 4.2.1.131). Catalysed by carotenoid 1,2-hydratase: RHOA_2423.
Spheroidenone <=> Hydroxyspheroidenone. Spheroidenone + H2O <=> Hydroxyspheroidenone (R07539, EC 4.2.1.131). Catalysed by carotenoid 1,2-hydratase: RHOA_2423.
Dimethylallyl diphosphate <=> tRNA containing 6-isopentenyladenosine. Dimethylallyl diphosphate + tRNA adenine <=> Diphosphate + tRNA containing 6-isopentenyladenosine (R01122, EC 2.5.1.75). Catalysed by tRNA dimethylallyltransferase: miaA (RHOA_1482).
Dimethylallyl diphosphate <=> 1-Hydroxy-2-methyl-2-butenyl 4-diphosphate. Dimethylallyl diphosphate + 2 Oxidized ferredoxin + H2O <=> 1-Hydroxy-2-methyl-2-butenyl 4-diphosphate + 2 Reduced ferredoxin + 2 H+ (R08210, EC 1.17.7.4). Catalysed by 4-hydroxy-3-methylbut-2-en-1-yl diphosphate reductase: ispH.
Menaquinone <=> Menaquinol. Menaquinone + H+ + NADH <=> Menaquinol + NAD+ (R02964, EC 1.6.5.2). Catalysed by NAD(P)H dehydrogenase (quinone): RHOA_3497, RHOA_5789; NAD(P)H dehydrogenase (quinone): RHOA_5592.
Phylloquinol <=> Phylloquinone. Phylloquinone + NADH + H+ <=> Phylloquinol + NAD+ (R03816, EC 1.6.5.2). Catalysed by NAD(P)H dehydrogenase (quinone): RHOA_3497, RHOA_5789; NAD(P)H dehydrogenase (quinone): RHOA_5592.
Diacetyl <=> (S)-Acetoin. Diacetyl + NADH + H+ <=> (S)-Acetoin + NAD+ (R09078, EC 1.1.1.304). Catalysed by meso-butanediol dehydrogenase / (S,S)-butanediol dehydrogenase / diacetyl reductase: budC (RHOA_1824).
2-Oxoglutarate <=> Succinyl-CoA. 2 Reduced ferredoxin + Succinyl-CoA + CO2 + 2 H+ <=> 2 Oxidized ferredoxin + 2-Oxoglutarate + CoA (R01197, EC 1.2.7.11, 1.2.7.3). Catalysed by 2-oxoglutarate/2-oxoacid ferredoxin oxidoreductase subunit alpha: RHOA_0756, korA; 2-oxoglutarate/2-oxoacid ferredoxin oxidoreductase subunit beta: RHOA_0755, korB; 2-oxoglutarate ferredoxin oxidoreductase subunit gamma: RHOA_4156, korC (RHOA_4363).
2-Oxoglutarate <=> Succinyl-CoA. 2-Oxoglutarate + CoA + NAD+ <=> Succinyl-CoA + CO2 + NADH + H+ (R08549, EC 1.2.1.105). Catalysed by 2-oxoglutarate dehydrogenase E1 component: sucA (RHOA_1884); dihydrolipoyl dehydrogenase: lpdA, lpd; 2-oxoglutarate dehydrogenase E2 component (dihydrolipoamide succinyltransferase): sucB (RHOA_1883).
L-Glutamate <=> 2-Oxoglutarate. 2 L-Glutamate + NADP+ <=> L-Glutamine + 2-Oxoglutarate + NADPH + H+ (R00114, EC 1.4.1.13). Catalysed by glutamate synthase (NADPH) large chain: gltB (RHOA_5975); glutamate synthase (NADPH) small chain: RHOA_2532, gltD (RHOA_5977), gltD (RHOA_6236), RHOA_6239.
L-Glutamate <=> L-Glutamyl 5-phosphate. ATP + L-Glutamate <=> ADP + L-Glutamyl 5-phosphate (R00239, EC 2.7.2.11). Catalysed by glutamate 5-kinase: proB (RHOA_1641).
L-Glutamate <=> N-Acetyl-L-glutamate. Acetyl-CoA + L-Glutamate <=> CoA + N-Acetyl-L-glutamate (R00259, EC 2.3.1.1). Catalysed by glutamate N-acetyltransferase / amino-acid N-acetyltransferase: argJ (RHOA_5620).
N-Acetyl-L-glutamate <=> N-Acetyl-L-glutamate 5-phosphate. ATP + N-Acetyl-L-glutamate <=> ADP + N-Acetyl-L-glutamate 5-phosphate (R02649, EC 2.7.2.8). Catalysed by acetylglutamate kinase: argB (RHOA_1438).
Uroporphyrinogen I <=> Coproporphyrinogen I. Uroporphyrinogen I <=> Coproporphyrinogen I + 4 CO2 (R04972, EC 4.1.1.37). Catalysed by uroporphyrinogen decarboxylase: hemE, RHOA_3782.
Protoporphyrin <=> Magnesium protoporphyrin. ATP + Protoporphyrin + Magnesium cation + H2O <=> ADP + Orthophosphate + Magnesium protoporphyrin + 2 H+ (R03877, EC 6.6.1.1). Catalysed by magnesium chelatase subunit H: bchH (RHOA_2400); magnesium chelatase subunit D: bchD (RHOA_2414); magnesium chelatase subunit I: bchI (RHOA_2413).
Magnesium protoporphyrin <=> Magnesium protoporphyrin monomethyl ester. S-Adenosyl-L-methionine + Magnesium protoporphyrin <=> S-Adenosyl-L-homocysteine + Magnesium protoporphyrin monomethyl ester (R04237, EC 2.1.1.11). Catalysed by magnesium-protoporphyrin O-methyltransferase: bchM (RHOA_2402).
Magnesium protoporphyrin monomethyl ester <=> 13(1)-Hydroxy-magnesium-protoporphyrin IX 13-monomethyl ester. Magnesium protoporphyrin monomethyl ester + NADPH + H+ + Oxygen <=> 13(1)-Hydroxy-magnesium-protoporphyrin IX 13-monomethyl ester + NADP+ + H2O (R06265, EC 1.14.13.81). Catalysed by magnesium-protoporphyrin IX monomethyl ester (oxidative) cyclase: acsF (RHOA_2408).
13(1)-Hydroxy-magnesium-protoporphyrin IX 13-monomethyl ester <=> 13(1)-Oxo-magnesium-protoporphyrin IX 13-monomethyl ester. 13(1)-Hydroxy-magnesium-protoporphyrin IX 13-monomethyl ester + NADPH + H+ + Oxygen <=> 13(1)-Oxo-magnesium-protoporphyrin IX 13-monomethyl ester + NADP+ + 2 H2O (R06266, EC 1.14.13.81). Catalysed by magnesium-protoporphyrin IX monomethyl ester (oxidative) cyclase: acsF.
13(1)-Oxo-magnesium-protoporphyrin IX 13-monomethyl ester <=> Divinylprotochlorophyllide. 13(1)-Oxo-magnesium-protoporphyrin IX 13-monomethyl ester + NADPH + H+ + Oxygen <=> Divinylprotochlorophyllide + NADP+ + 2 H2O (R06267, EC 1.14.13.81). Catalysed by magnesium-protoporphyrin IX monomethyl ester (oxidative) cyclase: acsF.
13(1)-Oxo-magnesium-protoporphyrin IX 13-monomethyl ester <=> Divinylprotochlorophyllide. 13(1)-Oxo-magnesium-protoporphyrin IX 13-monomethyl ester + S-Adenosyl-L-methionine <=> Divinylprotochlorophyllide + 5'-Deoxyadenosine + L-Methionine (R06270, EC 1.21.98.3). Catalysed by anaerobic magnesium-protoporphyrin IX monomethyl ester cyclase: bchE (RHOA_2420), bchE (RHOA_5253).
13(1)-Hydroxy-magnesium-protoporphyrin IX 13-monomethyl ester <=> 13(1)-Oxo-magnesium-protoporphyrin IX 13-monomethyl ester. 13(1)-Hydroxy-magnesium-protoporphyrin IX 13-monomethyl ester + S-Adenosyl-L-methionine <=> 13(1)-Oxo-magnesium-protoporphyrin IX 13-monomethyl ester + 5'-Deoxyadenosine + L-Methionine (R06269, EC 1.21.98.3). Catalysed by anaerobic magnesium-protoporphyrin IX monomethyl ester cyclase: bchE.
Magnesium protoporphyrin monomethyl ester <=> 13(1)-Hydroxy-magnesium-protoporphyrin IX 13-monomethyl ester. Magnesium protoporphyrin monomethyl ester + S-Adenosyl-L-methionine + H2O <=> 13(1)-Hydroxy-magnesium-protoporphyrin IX 13-monomethyl ester + 5'-Deoxyadenosine + L-Methionine (R06268, EC 1.21.98.3). Catalysed by anaerobic magnesium-protoporphyrin IX monomethyl ester cyclase: bchE.
Heme <=> Heme O. Heme + H2O + trans,trans-Farnesyl diphosphate <=> Heme O + Diphosphate (R07411, EC 2.5.1.141). Catalysed by heme o synthase: ctaB (RHOA_2037).
Heme O <=> Heme A. Heme O + H2O + 2 Acceptor <=> Heme A + 2 Reduced acceptor (R07412, EC 1.17.99.9). Catalysed by heme a synthase: ctaA (RHOA_5460).
Heme <=> Biliverdin-IX-delta. Heme + 3 Reduced acceptor + 3 Oxygen <=> Biliverdin-IX-delta + CO + Fe2+ + 3 Acceptor + 3 H2O (R11816, EC 1.14.99.58). Catalysed by heme oxygenase (biliverdin-IX-beta and delta-forming): RHOA_2303.
3-Phospho-D-glycerate <=> 3-Phospho-D-glyceroyl phosphate. ATP + 3-Phospho-D-glycerate <=> ADP + 3-Phospho-D-glyceroyl phosphate (R01512, EC 2.7.2.3). Catalysed by phosphoglycerate kinase: pgk (RHOA_1621).
3-Phospho-D-glycerate <=> 3-Phosphonooxypyruvate. 3-Phospho-D-glycerate + NAD+ <=> 3-Phosphonooxypyruvate + NADH + H+ (R01513, EC 1.1.1.95). Catalysed by D-3-phosphoglycerate dehydrogenase / 2-oxoglutarate reductase: serA (RHOA_1080), RHOA_1477, RHOA_1867, RHOA_2816, RHOA_5536, serA (RHOA_5821).
L-Serine <=> Pyruvate. L-Serine <=> Pyruvate + Ammonia (R00220, EC 4.3.1.17, 4.3.1.19). Catalysed by L-serine dehydratase: sdaB (RHOA_0374); threonine dehydratase: RHOA_2296, tdcB (RHOA_6114), thadh (RHOA_6159).
L-Serine <=> O-Phospho-L-serine. O-Phospho-L-serine + H2O <=> L-Serine + Orthophosphate (R00582, EC 3.1.3.3). Catalysed by phosphoserine phosphatase: RHOA_1483.
O-Phospho-L-serine <=> 3-Phosphonooxypyruvate. O-Phospho-L-serine + 2-Oxoglutarate <=> 3-Phosphonooxypyruvate + L-Glutamate (R04173, EC 2.6.1.52). Catalysed by phosphoserine aminotransferase: serC (RHOA_1081).
L-Cystathionine <=> L-Homocysteine. L-Cystathionine + H2O <=> L-Homocysteine + Ammonia + Pyruvate (R01286, EC 4.4.1.13). Catalysed by cysteine-S-conjugate beta-lyase: metC (RHOA_4797), metC (RHOA_6183).
L-Homocysteine <=> L-Methionine. 5-Methyltetrahydrofolate + L-Homocysteine <=> Tetrahydrofolate + L-Methionine (R00946, EC 2.1.1.13). Catalysed by 5-methyltetrahydrofolate--homocysteine methyltransferase: metH (RHOA_6123).
2-(2'-Methylthio)ethylmalic acid <=> 3-(2'-Methylthio)ethylmalic acid (R08620, EC 4.2.1.170). Catalysed by 3-isopropylmalate/(R)-2-methylmalate dehydratase large subunit: leuC.
2-Oxo-5-methylthiopentanoic acid <=> Homomethionine. 2-Oxo-5-methylthiopentanoic acid + L-Amino acid <=> Homomethionine + 2-Oxo acid (R08622, EC 2.6.1.-). Catalysed by branched-chain amino acid aminotransferase: RHOA_0023, ilvE.
L-Homocysteine <=> L-Methionine. 5-Methyltetrahydropteroyltri-L-glutamate + L-Homocysteine <=> Tetrahydropteroyltri-L-glutamate + L-Methionine (R04405, EC 2.1.1.14). Catalysed by 5-methyltetrahydropteroyltriglutamate--homocysteine methyltransferase: metE (RHOA_3514).
D-Glycerate <=> 2-Phospho-D-glycerate. D-Glycerate + ATP <=> 2-Phospho-D-glycerate + ADP (R08572, EC 2.7.1.165). Catalysed by glycerate 2-kinase: garK (RHOA_PC0186); glycerate 2-kinase: ttuD (RHOA_2739).
2-Phospho-D-glycerate <=> Phosphoenolpyruvate. 2-Phospho-D-glycerate <=> Phosphoenolpyruvate + H2O (R00658, EC 4.2.1.11). Catalysed by enolase 1/2/3: eno (RHOA_1192), eno (RHOA_2994).
2-Phospho-D-glycerate <=> 3-Phospho-D-glycerate (R01518, EC 5.4.2.11, 5.4.2.12). Catalysed by 2,3-bisphosphoglycerate-dependent phosphoglycerate mutase: gpmA (RHOA_4552); 2,3-bisphosphoglycerate-independent phosphoglycerate mutase: gpmM (RHOA_0789); 2,3-bisphosphoglycerate-dependent phosphoglycerate mutase: RHOA_1580.
Ammonia <=> L-Glutamine. L-Glutamine + H2O <=> L-Glutamate + Ammonia (R00256, EC 3.5.1.2, 6.3.5.5). Catalysed by carbamoyl-phosphate synthase large subunit: carB; carbamoyl-phosphate synthase small subunit: carA; phosphoribosylformylglycinamidine synthase subunit PurQ / glutaminase: purQ (RHOA_2843).
L-Proline <=> (S)-1-Pyrroline-5-carboxylate. L-Proline + NAD+ <=> (S)-1-Pyrroline-5-carboxylate + NADH + H+ (R01248, EC 1.5.1.2). Catalysed by pyrroline-5-carboxylate reductase: proC (RHOA_1571).
L-Proline <=> (S)-1-Pyrroline-5-carboxylate. L-Proline + NADP+ <=> (S)-1-Pyrroline-5-carboxylate + NADPH + H+ (R01251, EC 1.5.1.2). Catalysed by pyrroline-5-carboxylate reductase: proC.
L-Proline <=> (S)-1-Pyrroline-5-carboxylate. L-Proline + Quinone <=> (S)-1-Pyrroline-5-carboxylate + Hydroquinone (R01253, EC 1.5.5.2). Catalysed by RHH-type transcriptional regulator, proline utilization regulon repressor / proline dehydrogenase / delta 1-pyrroline-5-carboxylate dehydrogenase: putA (RHOA_0349).
ATP + Glycerol <=> ADP + sn-Glycerol 3-phosphate (R00847, EC 2.7.1.30). Catalysed by glycerol kinase: glpK (RHOA_5342).
Links D-Glyceraldehyde and D-Glycerate. D-Glyceraldehyde + NAD+ + H2O <=> D-Glycerate + NADH + H+ (R01752, EC 1.2.1.3). Catalysed by aldehyde dehydrogenase (NAD+): pchA.
Links Triacylglycerol and 1,2-Diacyl-sn-glycerol. Triacylglycerol + H2O <=> 1,2-Diacyl-sn-glycerol + Fatty acid (R02250, EC 3.1.1.3). Catalysed by triacylglycerol lipase: RHOA_3886.
Phosphatidate <=> CDP-diacylglycerol. CDP-diacylglycerol + H2O <=> CMP + Phosphatidate (R01797, EC 3.6.1.26). Catalysed by CDP-diacylglycerol pyrophosphatase: cdh (RHOA_4929).
CDP-diacylglycerol <=> Phosphatidylserine. CDP-diacylglycerol + L-Serine <=> CMP + Phosphatidylserine (R01800, EC 2.7.8.8). Catalysed by CDP-diacylglycerol---serine O-phosphatidyltransferase: pssA (RHOA_1760).
Phosphatidylserine <=> Phosphatidylethanolamine. Phosphatidylserine <=> Phosphatidylethanolamine + CO2 (R02055, EC 4.1.1.65). Catalysed by phosphatidylserine decarboxylase: psd (RHOA_1761).
Phosphatidylethanolamine <=> Phosphatidate. Phosphatidylethanolamine + H2O <=> Ethanolamine + Phosphatidate (R02051, EC 3.1.4.4). Catalysed by phospholipase D1/2: RHOA_0744.
Phosphatidate <=> CDP-diacylglycerol. CTP + Phosphatidate <=> Diphosphate + CDP-diacylglycerol (R01799, EC 2.7.7.41). Catalysed by phosphatidate cytidylyltransferase: cdsA (RHOA_0431).
Phosphatidylcholine <=> Phosphatidate. Phosphatidylcholine + H2O <=> Phosphatidate + Choline (R01310, EC 3.1.4.4). Catalysed by phospholipase D1/2: RHOA_0744.
Phosphatidate <=> 1-Acyl-sn-glycerol 3-phosphate. Phosphatidate + CoA <=> 1-Acyl-sn-glycerol 3-phosphate + Acyl-CoA (R02241, EC 2.3.1.51). Catalysed by 1-acyl-sn-glycerol-3-phosphate acyltransferase: RHOA_1972.
Phosphatidylcholine <=> 1,2-Diacyl-sn-glycerol. Phosphatidylcholine + H2O <=> 1,2-Diacyl-sn-glycerol + Choline phosphate (R01312, EC 3.1.4.3). Catalysed by phospholipase C: RHOA_2670.
Phosphatidylethanolamine <=> 1,2-Diacyl-sn-glycerol. Phosphatidylethanolamine + H2O <=> 1,2-Diacyl-sn-glycerol + Ethanolamine phosphate (R02052, EC 3.1.4.3). Catalysed by phospholipase C: RHOA_2670.
Phosphatidylethanolamine <=> Phosphatidyl-N-methylethanolamine. S-Adenosyl-L-methionine + Phosphatidylethanolamine <=> S-Adenosyl-L-homocysteine + Phosphatidyl-N-methylethanolamine (R02056, EC 2.1.1.17). Catalysed by phosphatidylethanolamine/phosphatidyl-N-methylethanolamine N-methyltransferase: RHOA_1223, pmtA (RHOA_2040), RHOA_2157.
Phosphatidyl-N-methylethanolamine <=> Phosphatidyl-N-dimethylethanolamine. S-Adenosyl-L-methionine + Phosphatidyl-N-methylethanolamine <=> S-Adenosyl-L-homocysteine + Phosphatidyl-N-dimethylethanolamine (R03424, EC 2.1.1.71). Catalysed by phosphatidylethanolamine/phosphatidyl-N-methylethanolamine N-methyltransferase: RHOA_1223, pmtA, RHOA_2157.
Phosphatidyl-N-dimethylethanolamine <=> Phosphatidylcholine. S-Adenosyl-L-methionine + Phosphatidyl-N-dimethylethanolamine <=> S-Adenosyl-L-homocysteine + Phosphatidylcholine (R01320, EC 2.1.1.71). Catalysed by phosphatidylethanolamine/phosphatidyl-N-methylethanolamine N-methyltransferase: RHOA_1223, pmtA, RHOA_2157.
ADP <=> ATP. ATP + NDP <=> ADP + Nucleoside triphosphate (R00331, EC 2.7.4.6). Catalysed by nucleoside-diphosphate kinase: ndk (RHOA_2970).
L-Glutamate 5-semialdehyde <=> L-Glutamyl 5-phosphate. L-Glutamate 5-semialdehyde + Orthophosphate + NADP+ <=> L-Glutamyl 5-phosphate + NADPH + H+ (R03313, EC 1.2.1.41). Catalysed by glutamate-5-semialdehyde dehydrogenase: proA (RHOA_6100).
N-Acetyl-L-glutamate 5-semialdehyde <=> N-Acetyl-L-glutamate 5-phosphate. N-Acetyl-L-glutamate 5-semialdehyde + Orthophosphate + NADP+ <=> N-Acetyl-L-glutamate 5-phosphate + NADPH + H+ (R03443, EC 1.2.1.38). Catalysed by N-acetyl-gamma-glutamyl-phosphate reductase: argC (RHOA_1064).
L-Ornithine <=> Putrescine. L-Ornithine <=> Putrescine + CO2 (R00670, EC 4.1.1.17). Catalysed by ornithine decarboxylase: RHOA_0835, RHOA_1753, speF (RHOA_5139).
